# Nitrogen cycle - Bacillus thuringiensis serovar thuringiensis IS5056
KEGG pathway btht01310
Organism: Bacillus thuringiensis serovar thuringiensis IS5056 (Prokaryotes > Bacteria > Bacilli > Bacillus)
Derived from the reference map by orthology, which does not show that the pathway is active here.
Only part of this genome's gene assignments is listed here.
Class: Pathway map

Dissimilatory nitrate reduction, nitrate => ammonia (module M00530, partly present):
Step 1: Nitrate => Nitrite. Nitrite + Acceptor + H2O <=> Nitrate + Reduced acceptor (R00798, EC 1.7.99.-). Catalysed by nitrate reductase / nitrite oxidoreductase, alpha subunit: H175_ch2097; nitrate reductase / nitrite oxidoreductase, beta subunit: H175_ch2098; nitrate reductase gamma subunit: H175_ch2100. Alternatively: Nitrate + Hydroquinone <=> Nitrite + Quinone + H2O (R09497, EC 1.7.5.1). Catalysed by nitrate reductase / nitrite oxidoreductase, alpha subunit: H175_ch2097; nitrate reductase / nitrite oxidoreductase, beta subunit: H175_ch2098; nitrate reductase gamma subunit: H175_ch2100.
Step 2: Nitrite => Ammonia. Ammonia + 3 NAD+ + 2 H2O <=> Nitrite + 3 NADH + 3 H+ (R00787, EC 1.7.1.4). Catalysed by nitrite reductase [NAD(P)H] small subunit: H175_ch2114.
